KBase model GCF_000724605.1: Folate biosynthesis
Organism: Actinotignum schaalii
13 reactions and 9 genes.
The model file names no subsystems; reactions are grouped by the subsystem or pathway that their identifiers have in BiGG, VMH, KEGG or MetaCyc, so a group may be only a fragment of its pathway.

1. chorismate:L-glutamine aminotransferase (rxn01257_c0), EC 2.6.1.85
   L-Glutamine + Chorismate ⇌ L-Glutamate + ADC  (cytosol)
   Genes: FB03_RS07415

2. 7,8-dihydropteroate:L-glutamate ligase (ADP-forming) (rxn01603_c0), EC 6.3.2.12, 6.3.2.17
   ATP + L-Glutamate + Dihydropteroate → ADP + Phosphate + H+ + Dihydrofolate  (cytosol)
   Genes: FB03_RS00500

3. Tetrahydrofolate:L-glutamate gamma-ligase (ADP-forming) (rxn00689_c0), EC 6.3.2.17
   ATP + L-Glutamate + Tetrahydrofolate → ADP + Phosphate + H+ + THF-L-glutamate  (cytosol)
   Genes: FB03_RS00500

4. 4-amino-4-deoxychorismate pyruvate-lyase (rxn03841_c0), EC 4.1.3.38
   ADC → Pyruvate + H+ + ABEE  (cytosol)

5. 2-amino-4-hydroxy-6-hydroxymethyl-7,8-dihydropteridine-diphosphate:4-aminobenzoate 2-amino-4-hydroxydihydropteridine-6-methenyltransferase (rxn02201_c0), EC 2.5.1.15
   ABEE + 2-Amino-4-hydroxy-6-hydroxymethyl-7-8-dihydropteridinediphosphate → PPi + H+ + Dihydropteroate  (cytosol)
   Genes: folP

6. 2-amino-4-hydroxy-6-hydroxymethyl-7,8-dihydropteridine:4-aminobenzoate 2-amino-4-hydroxydihydropteridine-6-methenyltransferase (rxn02200_c0), EC 2.5.1.15
   ABEE + 6-hydroxymethyl dihydropterin ⇌ H2O + Dihydropteroate  (cytosol)
   Genes: folP

7. GTP 8,9-hydrolase (rxn00302_c0), EC 3.5.4.16
   H2O + GTP → Formamidopyrimidine nucleoside triphosphate  (cytosol)
   Genes: folE

8. formamidopyrimidine nucleoside triphosphate amidohydrolase (rxn03419_c0), EC 3.5.4.16
   H2O + Formamidopyrimidine nucleoside triphosphate ⇌ Formate + H+ + 2,5-Diaminopyrimidine nucleoside triphosphate  (cytosol)
   Genes: folE

9. 2,5-Diaminopyrimidine nucleoside triphosphate mutase (rxn03421_c0), EC 3.5.4.16
   2,5-Diaminopyrimidine nucleoside triphosphate ⇌ 2,5-Diamino-6-(5'-triphosphoryl-3',4'-trihydroxy-2'-oxopentyl)- amino-4-oxopyrimidine  (cytosol)
   Genes: folE

10. 2-Amino-4-hydroxy-6-(erythro-1,2,3-trihydroxypropyl) dihydropteridine triphosphate hydrolase (rxn03174_c0), EC 3.5.4.16
   2,5-Diamino-6-(5'-triphosphoryl-3',4'-trihydroxy-2'-oxopentyl)- amino-4-oxopyrimidine → H2O + 7,8-Dihydroneopterin 3'-triphosphate  (cytosol)
   Genes: folE

11. 2-Amino-4-hydroxy-6-(erythro-1,2,3-trihydroxypropyl) dihydropteridine triphosphate phosphohydrolase (alkaline optimum) (rxn03167_c0), EC 3.1.3.1
   3 H2O + 7,8-Dihydroneopterin 3'-triphosphate → 3 Phosphate + 3 H+ + Dihydroneopterin  (cytosol)
   Genes: FB03_RS08985 and FB03_RS06625 and phoA and FB03_RS02250

12. 2-amino-4-hydroxy-6-(D-erythro-1,2,3-trihydroxypropyl)-7,8-dihydropteridine glycolaldehyde-lyase (rxn02504_c0), EC 4.1.2.25
   Dihydroneopterin → Glycolaldehyde + 6-hydroxymethyl dihydropterin  (cytosol)

13. ATP:2-amino-4-hydroxy-6-hydroxymethyl-7,8-dihydropteridine 6'-pyrophosphotransferase (rxn02503_c0), EC 2.7.6.3
   ATP + 6-hydroxymethyl dihydropterin ⇌ AMP + H+ + 2-Amino-4-hydroxy-6-hydroxymethyl-7-8-dihydropteridinediphosphate  (cytosol)
   Genes: folK